# Nucleotide metabolism - Actinobacillus suis H91-0380
KEGG pathway asi01232
Organism: Actinobacillus suis H91-0380 (Prokaryotes > Bacteria > other Gammaproteobacteria > Actinobacillus)
The steps and any description are KEGG's general ones. This genome's genes are matched to them by orthology.
Class: Pathway map

Deoxyribonucleotide biosynthesis, ADP/GDP/CDP/UDP => dATP/dGTP/dCTP/dUTP (module M00053, complete in this genome)
(1) ADP => dADP. dADP + Thioredoxin disulfide + H2O <=> Thioredoxin + ADP (R02017, EC 1.17.4.1). Catalysed by ribonucleoside-diphosphate reductase alpha chain: ASU2_01705, ASU2_06375; ribonucleoside-diphosphate reductase beta chain: nrdB (ASU2_01700), ASU2_06380.
(2) dADP <=> dATP. ATP + dADP <=> ADP + dATP (R01137, EC 2.7.4.6). Catalysed by nucleoside-diphosphate kinase: ndk (ASU2_02240).
(3) New starting compound: GDP => dGDP. dGDP + Thioredoxin disulfide + H2O <=> GDP + Thioredoxin (R02019, EC 1.17.4.1). Catalysed by ribonucleoside-diphosphate reductase alpha chain: ASU2_01705, ASU2_06375; ribonucleoside-diphosphate reductase beta chain: nrdB, ASU2_06380.
(4) dGDP <=> dGTP. ATP + dGDP <=> ADP + dGTP (R01857, EC 2.7.4.6). Catalysed by nucleoside-diphosphate kinase: ndk.
(5) New starting compound: CDP => dCDP. dCDP + Thioredoxin disulfide + H2O <=> Thioredoxin + CDP (R02024, EC 1.17.4.1). Catalysed by ribonucleoside-diphosphate reductase alpha chain: ASU2_01705, ASU2_06375; ribonucleoside-diphosphate reductase beta chain: nrdB, ASU2_06380.
(6) dCDP <=> dCTP. ATP + dCDP <=> ADP + dCTP (R02326, EC 2.7.4.6). Catalysed by nucleoside-diphosphate kinase: ndk.
(7) New starting compound: UDP <=> dUDP. dUDP + Thioredoxin disulfide + H2O <=> Thioredoxin + UDP (R02018, EC 1.17.4.1). Catalysed by ribonucleoside-diphosphate reductase alpha chain: ASU2_01705, ASU2_06375; ribonucleoside-diphosphate reductase beta chain: nrdB, ASU2_06380.
(8) dUDP <=> dUTP. ATP + dUDP <=> ADP + dUTP (R02331, EC 2.7.4.6). Catalysed by nucleoside-diphosphate kinase: ndk.

Pyrimidine deoxyribonucleotide biosynthesis, UDP => dTTP (module M00938, complete in this genome)
(1) UDP <=> dUDP. Reaction R02018 (ASU2_01705, ASU2_06375, nrdB, ASU2_06380), as in step 7 of module M00053.
(2) dUDP <=> dUTP. Reaction R02331 (ndk), as in step 8 of module M00053.
(3) dUTP => dUMP. dUTP + H2O <=> dUMP + Diphosphate (R02100, EC 3.6.1.23). Catalysed by dUTP diphosphatase: dut (ASU2_07365).
(4) dUMP => dTMP. dUMP + 5,10-Methylenetetrahydrofolate <=> Dihydrofolate + dTMP (R02101, EC 2.1.1.45). Catalysed by thymidylate synthase: thyA (ASU2_06550).
(5) dTMP => dTDP. ATP + dTMP <=> ADP + dTDP (R02094, EC 2.7.4.9). Catalysed by dTMP kinase: tmk (ASU2_08280).
(6) dTDP <=> dTTP. ATP + dTDP <=> ADP + dTTP (R02093, EC 2.7.4.6). Catalysed by nucleoside-diphosphate kinase: ndk.

Guanine ribonucleotide biosynthesis, IMP => GDP,GTP (module M00050, complete in this genome)
(1) IMP => Xanthosine 5'-phosphate. IMP + NAD+ + H2O <=> Xanthosine 5'-phosphate + NADH + H+ (R01130, EC 1.1.1.205). Catalysed by IMP dehydrogenase: ASU2_04085.
(2) Xanthosine 5'-phosphate => GMP. ATP + Xanthosine 5'-phosphate + Ammonia <=> AMP + Diphosphate + GMP (R01230, EC 6.3.5.2). Catalysed by GMP synthase (glutamine-hydrolysing): guaA (ASU2_04090). Alternatively: ATP + Xanthosine 5'-phosphate + L-Glutamine + H2O <=> AMP + Diphosphate + GMP + L-Glutamate (R01231, EC 6.3.5.2). Catalysed by GMP synthase (glutamine-hydrolysing): guaA.
(3) GMP <=> GDP. ATP + GMP <=> ADP + GDP (R00332, EC 2.7.4.8). Catalysed by guanylate kinase: gmk (ASU2_01320).
(4) GDP <=> GTP. ATP + GDP <=> ADP + GTP (R00330, EC 2.7.4.6). Catalysed by nucleoside-diphosphate kinase: ndk.

Pyrimidine ribonucleotide biosynthesis, UMP => UDP/UTP,CDP/CTP (module M00052, complete in this genome)
(1) UMP <=> UDP. ATP + UMP <=> ADP + UDP (R00158, EC 2.7.4.22). Catalysed by uridylate kinase: pyrH (ASU2_04240).
(2) UDP <=> UTP. ATP + UDP <=> ADP + UTP (R00156, EC 2.7.4.6). Catalysed by nucleoside-diphosphate kinase: ndk.
(3) UTP => CTP. ATP + UTP + Ammonia <=> ADP + Orthophosphate + CTP (R00571, EC 6.3.4.2). Catalysed by CTP synthase: pyrG (ASU2_06445). Alternatively: ATP + UTP + L-Glutamine + H2O <=> ADP + Orthophosphate + CTP + L-Glutamate (R00573, EC 6.3.4.2). Catalysed by CTP synthase: pyrG.
(4) CTP <=> CDP. ATP + CDP <=> ADP + CTP (R00570, EC 2.7.4.6). Catalysed by nucleoside-diphosphate kinase: ndk.

Adenine ribonucleotide biosynthesis, IMP => ADP,ATP (module M00049, complete in this genome)
(1) IMP => N6-(1,2-Dicarboxyethyl)-AMP. GTP + IMP + L-Aspartate <=> GDP + Orthophosphate + N6-(1,2-Dicarboxyethyl)-AMP (R01135, EC 6.3.4.4). Catalysed by adenylosuccinate synthase: ASU2_01430.
(2) N6-(1,2-Dicarboxyethyl)-AMP => AMP. N6-(1,2-Dicarboxyethyl)-AMP <=> Fumarate + AMP (R01083, EC 4.3.2.2). Catalysed by adenylosuccinate lyase: ASU2_04785.
(3) AMP <=> ADP. ATP + AMP <=> 2 ADP (R00127, EC 2.7.4.3). Catalysed by adenylate kinase: adk (ASU2_00275).
(4) ADP <=> ATP. ATP + NDP <=> ADP + Nucleoside triphosphate (R00331, EC 2.7.4.6). Catalysed by nucleoside-diphosphate kinase: ndk.

Adenine ribonucleotide degradation, AMP => Urate (module M00958, partly present)
(1) AMP => IMP. Reaction R00181. No gene is listed for this step.
(2) IMP => Inosine. IMP + H2O <=> Inosine + Orthophosphate (R01126, EC 3.1.3.5). Catalysed by 5'/3'-nucleotidase: surE (ASU2_07535); 5'-nucleotidase / UDP-sugar diphosphatase: ushA (ASU2_03130).
(3) From the substrate of step 1: AMP => Adenosine. AMP + H2O <=> Adenosine + Orthophosphate (R00183, EC 3.1.3.5). Catalysed by 5'/3'-nucleotidase: surE; 5'-nucleotidase / UDP-sugar diphosphatase: ushA.
(4) Adenosine => Inosine. Adenosine + H2O <=> Inosine + Ammonia (R01560, EC 3.5.4.4). Catalysed by adenosine deaminase: ASU2_06370; purine-nucleoside/S-methyl-5'-thioadenosine phosphorylase / adenosine deaminase: ASU2_02535.
(5) Inosine <=> Hypoxanthine. Inosine + Orthophosphate <=> Hypoxanthine + alpha-D-Ribose 1-phosphate (R01863, EC 2.4.2.1). Catalysed by purine-nucleoside phosphorylase: deoD (ASU2_01245); purine-nucleoside/S-methyl-5'-thioadenosine phosphorylase / adenosine deaminase: ASU2_02535.
(6) Hypoxanthine => Xanthine. Reaction R01768 or R01769. No gene is listed for this step.
(7) Xanthine => Urate. Reaction R02103 or R02107. No gene is listed for this step.

Guanine ribonucleotide degradation, GMP => Urate (module M00959, partly present)
(1) GMP => Guanosine. GMP + H2O <=> Guanosine + Orthophosphate (R01227, EC 3.1.3.5). Catalysed by 5'/3'-nucleotidase: surE; 5'-nucleotidase / UDP-sugar diphosphatase: ushA.
(2) Guanosine <=> Guanine. Guanosine + Orthophosphate <=> Guanine + alpha-D-Ribose 1-phosphate (R02147, EC 2.4.2.1). Catalysed by purine-nucleoside phosphorylase: deoD; purine-nucleoside/S-methyl-5'-thioadenosine phosphorylase / adenosine deaminase: ASU2_02535.
(3) Guanine => Xanthine. Reaction R01676. No gene is listed for this step.
(4) Xanthine => Urate. Reaction R02103 or R02107. No gene is listed for this step.

Further reactions
- AMP => Adenine. AMP + H2O <=> Adenine + D-Ribose 5-phosphate (R00182, EC 3.2.2.4). Catalysed by pyrimidine/purine-5'-nucleotide nucleosidase: ASU2_06390.
- Adenine <=> AMP. AMP + Diphosphate <=> Adenine + 5-Phospho-alpha-D-ribose 1-diphosphate (R00190, EC 2.4.2.7). Catalysed by adenine phosphoribosyltransferase: ASU2_01370.
- Hypoxanthine => IMP. IMP + Diphosphate <=> Hypoxanthine + 5-Phospho-alpha-D-ribose 1-diphosphate (R01132, EC 2.4.2.8). Catalysed by hypoxanthine phosphoribosyltransferase: ASU2_03645.
- dGTP => Deoxyguanosine. dGTP + H2O <=> Deoxyguanosine + Triphosphate (R01856, EC 3.1.5.1). Catalysed by dGTPase: ASU2_05465.
- dGMP => Deoxyguanosine. dGMP + H2O <=> Deoxyguanosine + Orthophosphate (R01968, EC 3.1.3.5). Catalysed by 5'/3'-nucleotidase: surE; 5'-nucleotidase / UDP-sugar diphosphatase: ushA.
- Deoxyguanosine <=> Guanine. Deoxyguanosine + Orthophosphate <=> Guanine + 2-Deoxy-D-ribose 1-phosphate (R01969, EC 2.4.2.1). Catalysed by purine-nucleoside phosphorylase: deoD.
- Guanine => GMP. GMP + Diphosphate <=> Guanine + 5-Phospho-alpha-D-ribose 1-diphosphate (R01229, EC 2.4.2.22, 2.4.2.8). Catalysed by hypoxanthine phosphoribosyltransferase: ASU2_03645; xanthine phosphoribosyltransferase: ASU2_01315.
- dGMP <=> dGDP. ATP + dGMP <=> ADP + dGDP (R02090, EC 2.7.4.8). Catalysed by guanylate kinase: gmk.
- CMP => Cytosine. CMP + H2O <=> Cytosine + D-Ribose 5-phosphate (R00510, EC 3.2.2.10). Catalysed by pyrimidine/purine-5'-nucleotide nucleosidase: ASU2_06390.
- Uracil => UMP. UMP + Diphosphate <=> Uracil + 5-Phospho-alpha-D-ribose 1-diphosphate (R00966, EC 2.4.2.9). Catalysed by uracil phosphoribosyltransferase: upp (ASU2_05170); pyrimidine operon attenuation protein / uracil phosphoribosyltransferase: ASU2_05155.
- UMP => Uridine. UMP + H2O <=> Uridine + Orthophosphate (R00963, EC 3.1.3.5, 3.1.3.-). Catalysed by 5'/3'-nucleotidase: surE; pyrimidine 5'-nucleotidase: ASU2_06465; 5'-nucleotidase / UDP-sugar diphosphatase: ushA.
- Uridine => UMP. ATP + Uridine <=> ADP + UMP (R00964, EC 2.7.1.48). Catalysed by uridine kinase: ASU2_04840.
- UMP => Uracil. UMP + H2O <=> Uracil + D-Ribose 5-phosphate (R12955, EC 3.2.2.10). Catalysed by pyrimidine/purine-5'-nucleotide nucleosidase: ASU2_06390.
- Uridine => UMP. GTP + Uridine <=> GDP + UMP (R00968, EC 2.7.1.48). Catalysed by uridine kinase: ASU2_04840.
- Uridine <=> Uracil. Uridine + Orthophosphate <=> Uracil + alpha-D-Ribose 1-phosphate (R01876, EC 2.4.2.3). Catalysed by uridine phosphorylase: ASU2_08155.
- CMP => Cytidine. CMP + H2O <=> Cytidine + Orthophosphate (R00511, EC 3.1.3.5, 3.1.3.-). Catalysed by 5'/3'-nucleotidase: surE; pyrimidine 5'-nucleotidase: ASU2_06465; 5'-nucleotidase / UDP-sugar diphosphatase: ushA.
- Cytidine => CMP. ATP + Cytidine <=> ADP + CMP (R00513, EC 2.7.1.48). Catalysed by uridine kinase: ASU2_04840.
- CMP <=> CDP. ATP + CMP <=> ADP + CDP (R00512, EC 2.7.4.25). Catalysed by CMP/dCMP kinase: cmk (ASU2_03375).
- Cytidine => CMP. GTP + Cytidine <=> GDP + CMP (R00517, EC 2.7.1.48). Catalysed by uridine kinase: ASU2_04840.
- Cytidine => Uridine. Cytidine + H2O <=> Uridine + Ammonia (R01878, EC 3.5.4.5). Catalysed by cytidine deaminase: ASU2_00105.
- dUMP => dUDP. ATP + dUMP <=> ADP + dUDP (R02098, EC 2.7.4.9). Catalysed by dTMP kinase: tmk.
- dUMP => Deoxyuridine. dUMP + H2O <=> Deoxyuridine + Orthophosphate (R02102, EC 3.1.3.5, 3.1.3.-). Catalysed by 5'/3'-nucleotidase: surE; pyrimidine 5'-nucleotidase: ASU2_06465; 5'-nucleotidase / UDP-sugar diphosphatase: ushA.
- Deoxyuridine => dUMP. ATP + Deoxyuridine <=> ADP + dUMP (R02099, EC 2.7.1.21). Catalysed by thymidine kinase: ASU2_03945.
- dCMP => Deoxycytidine. dCMP + H2O <=> Deoxycytidine + Orthophosphate (R01664, EC 3.1.3.5, 3.1.3.-). Catalysed by 5'/3'-nucleotidase: surE; pyrimidine 5'-nucleotidase: ASU2_06465; 5'-nucleotidase / UDP-sugar diphosphatase: ushA.
- dCMP <=> dCDP. ATP + dCMP <=> ADP + dCDP (R01665, EC 2.7.4.25). Catalysed by CMP/dCMP kinase: cmk.
- Deoxycytidine => Deoxyuridine. Deoxycytidine + H2O <=> Deoxyuridine + Ammonia (R02485, EC 3.5.4.5). Catalysed by cytidine deaminase: ASU2_00105.
- dCTP => dUTP. dCTP + H2O <=> dUTP + Ammonia (R02325, EC 3.5.4.13). Catalysed by dCTP deaminase: dcd (ASU2_04845).
- dTMP => Thymidine. dTMP + H2O <=> Thymidine + Orthophosphate (R01569, EC 3.1.3.5, 3.1.3.-). Catalysed by 5'/3'-nucleotidase: surE; pyrimidine 5'-nucleotidase: ASU2_06465; 5'-nucleotidase / UDP-sugar diphosphatase: ushA.
- Thymidine => dTMP. ATP + Thymidine <=> ADP + dTMP (R01567, EC 2.7.1.21). Catalysed by thymidine kinase: ASU2_03945.
- dTMP => Thymine. dTMP + H2O <=> Thymine + 2-Deoxy-D-ribose 1-phosphate (R12956, EC 3.2.2.10). Catalysed by pyrimidine/purine-5'-nucleotide nucleosidase: ASU2_06390.
- dTTP => dTMP. dTTP + H2O <=> dTMP + Diphosphate (R11323, EC 3.6.1.9, 3.6.1.-). Catalysed by nucleoside triphosphate diphosphatase: ASU2_03915; nucleoside triphosphate pyrophosphatase: ASU2_01445.
- Adenosine <=> Adenine. Adenosine + Orthophosphate <=> Adenine + alpha-D-Ribose 1-phosphate (R01561, EC 2.4.2.1). Catalysed by purine-nucleoside phosphorylase: deoD; purine-nucleoside/S-methyl-5'-thioadenosine phosphorylase / adenosine deaminase: ASU2_02535.
- Xanthine => Xanthosine 5'-phosphate. Xanthosine 5'-phosphate + Diphosphate <=> Xanthine + 5-Phospho-alpha-D-ribose 1-diphosphate (R02142, EC 2.4.2.22, 2.4.2.8). Catalysed by hypoxanthine phosphoribosyltransferase: ASU2_03645; xanthine phosphoribosyltransferase: ASU2_01315.
- Xanthosine 5'-phosphate => Xanthosine. Xanthosine 5'-phosphate + H2O <=> Xanthosine + Orthophosphate (R02719, EC 3.1.3.5). Catalysed by 5'/3'-nucleotidase: surE; 5'-nucleotidase / UDP-sugar diphosphatase: ushA.
- Xanthosine <=> Xanthine. Xanthosine + Orthophosphate <=> Xanthine + alpha-D-Ribose 1-phosphate (R02297, EC 2.4.2.1). Catalysed by purine-nucleoside phosphorylase: deoD.
- ATP => AMP. ATP + H2O <=> AMP + Diphosphate (R00087, EC 3.6.1.9). Catalysed by nucleoside triphosphate diphosphatase: ASU2_03915.
- ATP => dATP. ATP + Formate <=> dATP + CO2 + H2O (R11634, EC 1.1.98.6). Catalysed by ribonucleoside-triphosphate reductase (formate): ASU2_06290.
- GTP => GMP. GTP + H2O <=> GMP + Diphosphate (R00426, EC 3.6.1.9). Catalysed by nucleoside triphosphate diphosphatase: ASU2_03915.
- GTP => dGTP. GTP + Formate <=> dGTP + CO2 + H2O (R11633, EC 1.1.98.6). Catalysed by ribonucleoside-triphosphate reductase (formate): ASU2_06290.
- UTP => UMP. UTP + H2O <=> UMP + Diphosphate (R00662, EC 3.6.1.9, 3.6.1.-). Catalysed by nucleoside triphosphate diphosphatase: ASU2_03915; nucleoside triphosphate pyrophosphatase: ASU2_01445.
- UTP => dUTP. UTP + Formate <=> dUTP + CO2 + H2O (R11635, EC 1.1.98.6). Catalysed by ribonucleoside-triphosphate reductase (formate): ASU2_06290.
- CTP => CMP. CTP + H2O <=> CMP + Diphosphate (R00515, EC 3.6.1.9, 3.6.1.-). Catalysed by nucleoside triphosphate diphosphatase: ASU2_03915; nucleoside triphosphate pyrophosphatase: ASU2_01445.
- CTP => dCTP. CTP + Formate <=> dCTP + CO2 + H2O (R11636, EC 1.1.98.6). Catalysed by ribonucleoside-triphosphate reductase (formate): ASU2_06290.
- XTP => Xanthosine 5'-phosphate. XTP + H2O <=> Xanthosine 5'-phosphate + Diphosphate (R02720, EC 3.6.1.66). Catalysed by XTP/dITP diphosphohydrolase: ASU2_03025.
- dIDP <=> dITP. ATP + dIDP <=> ADP + dITP (R03530, EC 2.7.4.6). Catalysed by nucleoside-diphosphate kinase: ndk.
- dITP => 2'-Deoxyinosine 5'-phosphate. dITP + H2O <=> 2'-Deoxyinosine 5'-phosphate + Diphosphate (R03531, EC 3.6.1.66). Catalysed by XTP/dITP diphosphohydrolase: ASU2_03025.
- 2'-Deoxyinosine 5'-phosphate => Deoxyinosine. 2'-Deoxyinosine 5'-phosphate + H2O <=> Deoxyinosine + Orthophosphate (R12958, EC 3.1.3.5). Catalysed by 5'/3'-nucleotidase: surE; 5'-nucleotidase / UDP-sugar diphosphatase: ushA.
- Deoxyinosine <=> Hypoxanthine. Deoxyinosine + Orthophosphate <=> Hypoxanthine + 2-Deoxy-D-ribose 1-phosphate (R02748, EC 2.4.2.1). Catalysed by purine-nucleoside phosphorylase: deoD.
- IDP <=> ITP. ATP + IDP <=> ADP + ITP (R00722, EC 2.7.4.6). Catalysed by nucleoside-diphosphate kinase: ndk.
- dAMP <=> dADP. ATP + dAMP <=> ADP + dADP (R01547, EC 2.7.4.3). Catalysed by adenylate kinase: adk.
- dAMP => Deoxyadenosine. dAMP + H2O <=> Deoxyadenosine + Orthophosphate (R02088, EC 3.1.3.5). Catalysed by 5'/3'-nucleotidase: surE; 5'-nucleotidase / UDP-sugar diphosphatase: ushA.
- Deoxyadenosine => Deoxyinosine. Deoxyadenosine + H2O <=> Deoxyinosine + Ammonia (R02556, EC 3.5.4.4). Catalysed by adenosine deaminase: ASU2_06370.
- Deoxyadenosine <=> Adenine. Deoxyadenosine + Orthophosphate <=> Adenine + 2-Deoxy-D-ribose 1-phosphate (R02557, EC 2.4.2.1). Catalysed by purine-nucleoside phosphorylase: deoD.

Modules complete in this genome
- Adenine ribonucleotide biosynthesis, IMP => ADP,ATP (M00049)
- Guanine ribonucleotide biosynthesis, IMP => GDP,GTP (M00050)
- Pyrimidine ribonucleotide biosynthesis, UMP => UDP/UTP,CDP/CTP (M00052)
- Deoxyribonucleotide biosynthesis, ADP/GDP/CDP/UDP => dATP/dGTP/dCTP/dUTP (M00053)
- Pyrimidine deoxyribonucleotide biosynthesis, UDP => dTTP (M00938)
